outputA (diCenzo-GC/Tn-Core): Inositol phosphate metabolism
Organism: an organism or community that the file does not name
5 reactions and 7 genes.
The model file names no subsystems; reactions are grouped by the subsystem or pathway that their identifiers have in BiGG, VMH, KEGG or MetaCyc, so a group may be only a fragment of its pathway.

1. 2,4,6/3,5-Pentahydroxycyclohexanone hydro-lyase (rxn02007_c0), EC 4.2.1.44
   2-Inosose => H2O + DKDI  (cytosol)
   Genes: smc00433

2. rxn12147 (rxn12147_c0), EC 3.7.1.-, 3.7.1.22
   H2O + DKDI => H+ + 5-Deoxy glucuronic acid  (cytosol)
   Genes: smc01166

3. rxn12146 (rxn12146_c0), EC 5.3.1.-
   5-Deoxy glucuronic acid <=> DKH  (cytosol)
   Genes: smc00432

4. myo-Inositol 1-phosphate phosphahydrolase (rxn00881_c0), EC 3.1.3.25
   H2O + Inositol 1-phosphate => H+ + Phosphate + L-Inositol  (cytosol)
   Genes: smc03994 or smb20362 or smb20159 or smb20150

5. 5-Dehydro-2-deoxy-D-glyconate-6-phosphate (rxn01176_c0), EC 4.1.2.29
   DKHP <=> Glycerone-phosphate + 3-Oxopropanoate  (cytosol)
   Genes: unknown gene

Genes: smc01166, smc00433, smc00432, smc03994, smb20362, smb20159, smb20150